Cardiolipin Biosynthesis CL(i-12:0/i-16:0/i-15:0/a-15:0) (SMP0052518, PW053426)

Organism: Homo sapiens
Category: Disease

Summary
Cardiolipin (CL) is an important component of the inner mitochondrial membrane where it constitutes about 20% of the total lipid composition. It is essential for the optimal function of numerous enzymes that are involved in mitochondrial energy metabolism. (Wikipedia) Cardiolipin biosynthesis occurs mainly in the mitochondria, but there also exists an alternative synthesis route for CDP-diacylglycerol that takes place in the endoplasmic reticulum. This second route may supplement this pathway. All membrane-localized enzymes are coloured dark green in the image. First, dihydroxyacetone phosphate (or glycerone phosphate) from glycolysis is used by the cytosolic enzyme glycerol-3-phosphate dehydrogenase [NAD(+)] to synthesize sn-glycerol 3-phosphate. Second, the mitochondrial outer membrane enzyme glycerol-3-phosphate acyltransferase esterifies an acyl-group to the sn-1 position of sn-glycerol 3-phosphate to form 1-acyl-sn-glycerol 3-phosphate (lysophosphatidic acid or LPA). Third, the enzyme 1-acyl-sn-glycerol-3-phosphate acyltransferase converts LPA into phosphatidic acid (PA or 1,2-diacyl-sn-glycerol 3-phosphate) by esterifying an acyl-group to the sn-2 position of the glycerol backbone. PA is then transferred to the inner mitochondrial membrane to continue cardiolipin synthesis. Fourth, magnesium-dependent phosphatidate cytidylyltransferase catalyzes the conversion of PA into CDP-diacylglycerol. Fifth, CDP-diacylglycerol--glycerol-3-phosphate 3-phosphatidyltransferase synthesizes phosphatidylglycerophosphate (PGP). Sixth, phosphatidylglycerophosphatase and protein-tyrosine phosphatase dephosphorylates PGP to form phosphatidylglycerol (PG). Last, cardiolipin synthase catalyzes the synthesis of cardiolipin by transferring a phosphatidyl group from a second CDP-diacylglycerol to PG. It requires a divalent metal cation cofactor. Newly synthesized cardiolipins undergo remodeling, a process carried out by the enzyme tafazzin. A mutated tafazzin gene disrupts this post-synthetic remodeling and causes Barth syndrome (BTHS), an X-linked human disease (PMID: 16973164). BTHS patients seem to lack acyl specificity and consequently, many potential cardiolipin species can exist (PMID: 16226238).

Proteins
Phosphatidate cytidylyltransferase 2 (CDS2, O95674); Cardiolipin synthase (CRLS1, Q9UJA2); CDP-diacylglycerol--glycerol-3-phosphate 3-phosphatidyltransferase, mitochondrial (PGS1, Q32NB8); Glycerol-3-phosphate acyltransferase 1, mitochondrial (GPAM, Q9HCL2); Glycerol-3-phosphate dehydrogenase [NAD(+)], cytoplasmic (GPD1, P21695); Phosphatidylglycerophosphatase and protein-tyrosine phosphatase 1 (PTPMT1, Q8WUK0); 1-acyl-sn-glycerol-3-phosphate acyltransferase epsilon (AGPAT5, Q9NUQ2)

Metabolites
CDP-DG(i-12:0/i-16:0); CDP-DG(i-15:0/a-15:0); CL(i-12:0/i-16:0/i-15:0/a-15:0); Coenzyme A; Cytidine monophosphate; Cytidine triphosphate; Dihydroxyacetone phosphate; Glycerol 3-phosphate; Hydrogen Ion; Isododecanoyl-CoA; Isohexadecanoyl-CoA; LPA(i-12:0/0:0); NAD; NADH; PA(i-12:0/i-16:0); PG(i-12:0/i-16:0); PGP(i-12:0/i-16:0); Phosphate; Pyrophosphate; Water

Reactions and transport
1. NADH + Dihydroxyacetone phosphate + Hydrogen Ion => NAD + Glycerol 3-phosphate; catalysed by Glycerol-3-phosphate dehydrogenase [NAD(+)], cytoplasmic (GPD1)
2. Isododecanoyl-CoA + Glycerol 3-phosphate => Coenzyme A + LPA(i-12:0/0:0); catalysed by Glycerol-3-phosphate acyltransferase 1, mitochondrial (GPAM)
3. LPA(i-12:0/0:0) + Isohexadecanoyl-CoA => Coenzyme A + PA(i-12:0/i-16:0); catalysed by 1-acyl-sn-glycerol-3-phosphate acyltransferase epsilon (AGPAT5)
4. Cytidine triphosphate + PA(i-12:0/i-16:0) => CDP-DG(i-12:0/i-16:0) + Pyrophosphate; catalysed by Phosphatidate cytidylyltransferase 2 (CDS2); EC 2.7.7.41
5. CDP-DG(i-12:0/i-16:0) + Glycerol 3-phosphate => Cytidine monophosphate + PGP(i-12:0/i-16:0); catalysed by CDP-diacylglycerol--glycerol-3-phosphate 3-phosphatidyltransferase, mitochondrial (PGS1); EC 2.7.8.5
6. Water + PGP(i-12:0/i-16:0) => PG(i-12:0/i-16:0) + Phosphate; catalysed by Phosphatidylglycerophosphatase and protein-tyrosine phosphatase 1 (PTPMT1)
7. CDP-DG(i-15:0/a-15:0) + PG(i-12:0/i-16:0) => Cytidine monophosphate + CL(i-12:0/i-16:0/i-15:0/a-15:0); catalysed by Cardiolipin synthase (CRLS1)

Linked pathways
Glycolysis via Dihydroxyacetone phosphate

References
PMID 16678169, PMID 21173190, PMID 22409430, PMID 18238778, PMID 16460752, PMID 24549054, PMID 7772607, PMID 14702039, PMID 17974005